AGORA2 Clostridium botulinum CB11 1 1: Phenylpropanoid biosynthesis
Organism: Clostridium botulinum CB11 1 1
4 reactions and 2 genes.

1. Coniferyl aldehyde:NADP oxidoreductase (CALDHOR)
   Coniferaldehyde + Water + Nicotinamide adenine dinucleotide phosphate ⇌ Ferulate + 2 proton + Nicotinamide adenine dinucleotide phosphate - reduced  (cytosol)
   Genes: H350_RS0102360 or WP_017825243.1

2. Coniferyl aldehyde:NAD oxidoreductase (CALDOR)
   Coniferaldehyde + Water + Nicotinamide adenine dinucleotide ⇌ Ferulate + 2 proton + Nicotinamide adenine dinucleotide - reduced  (cytosol)
   Genes: H350_RS0102360 or WP_017825243.1

3. sinapoyl aldehyde:NADP oxidoreductase (SALDOR)
   Water + Nicotinamide adenine dinucleotide phosphate + Sinapaldehyde ⇌ 2 proton + Nicotinamide adenine dinucleotide phosphate - reduced + Sinapate  (cytosol)
   Genes: H350_RS0102360 or WP_017825243.1

4. sinapoyl aldehyde:NAD oxidoreductase (SPLALDOR)
   Water + Nicotinamide adenine dinucleotide + Sinapaldehyde ⇌ 2 proton + Nicotinamide adenine dinucleotide - reduced + Sinapate  (cytosol)
   Genes: H350_RS0102360 or WP_017825243.1

Genes: H350_RS0102360, WP_017825243.1